One subsystem of EaedisUSNM41457 (maureencarey/paradigm), a genome-scale metabolic model of an organism or community that the file does not name: 14 reactions and 5 genes.
The model file names no subsystems; reactions are grouped by the subsystem or pathway that their identifiers have in BiGG, VMH, KEGG or MetaCyc, so a group may be only a fragment of its pathway.

1. Palmitoyl CoA desaturase  n C160CoA   n C161CoA, EC 1.14.19.1
   H+ + Nicotinamide adenine dinucleotide phosphate - reduced + O2 + Palmitoyl-CoA (n-C16:0CoA) -> 2 H2O + Hexadecenoyl-CoA (n-C16:1CoA) + Nicotinamide adenine dinucleotide phosphate  (cytosol)
   Genes: EDEG_02337-t26_1-p1

2. Fatty acid synthase  n C80   lumped reaction, EC 2.3.1.85
   Acetyl-CoA + 8 H+ + 3 Malonyl CoA C24H33N7O19P3S + 6 Nicotinamide adenine dinucleotide phosphate - reduced -> 3 CO2 + 4 Coenzyme A + 2 H2O + 6 Nicotinamide adenine dinucleotide phosphate + Octanoate (n-C8:0)  (cytosol)
   Genes: EDEG_01262-t26_1-p1

3. Fatty acid synthase  n C100, EC 2.3.1.85
   3 H+ + Malonyl CoA C24H33N7O19P3S + 2 Nicotinamide adenine dinucleotide phosphate - reduced + Octanoate (n-C8:0) -> CO2 + Coenzyme A + Decanoate (n-C10:0) + H2O + 2 Nicotinamide adenine dinucleotide phosphate  (cytosol)
   Genes: EDEG_01262-t26_1-p1

4. Fatty acid synthase  n C120, EC 2.3.1.85
   Decanoate (n-C10:0) + 3 H+ + Malonyl CoA C24H33N7O19P3S + 2 Nicotinamide adenine dinucleotide phosphate - reduced -> CO2 + Coenzyme A + Dodecanoate (n-C12:0) + H2O + 2 Nicotinamide adenine dinucleotide phosphate  (cytosol)
   Genes: EDEG_01262-t26_1-p1

5. Fatty acid synthase  n C140, EC 2.3.1.85
   Dodecanoate (n-C12:0) + 3 H+ + Malonyl CoA C24H33N7O19P3S + 2 Nicotinamide adenine dinucleotide phosphate - reduced -> CO2 + Coenzyme A + H2O + 2 Nicotinamide adenine dinucleotide phosphate + Tetradecanoate (n-C14:0)  (cytosol)
   Genes: EDEG_01262-t26_1-p1

6. Fatty acid synthase  n C160, EC 2.3.1.85
   3 H+ + Malonyl CoA C24H33N7O19P3S + 2 Nicotinamide adenine dinucleotide phosphate - reduced + Tetradecanoate (n-C14:0) -> CO2 + Coenzyme A + H2O + Hexadecanoate (n-C16:0) + 2 Nicotinamide adenine dinucleotide phosphate  (cytosol)
   Genes: EDEG_01262-t26_1-p1

7. Fatty acid synthase  n C181
   4 H+ + Hexadecanoate (n-C16:0) + Malonyl CoA C24H33N7O19P3S + 3 Nicotinamide adenine dinucleotide phosphate - reduced + O2 -> CO2 + Coenzyme A + 3 H2O + 3 Nicotinamide adenine dinucleotide phosphate + Octadecenoate (n-C18:1)  (cytosol)
   Genes: EDEG_00051-t26_1-p1

8. Fatty acid synthase  n C180, EC 2.3.1.85
   3 H+ + Hexadecanoate (n-C16:0) + Malonyl CoA C24H33N7O19P3S + 2 Nicotinamide adenine dinucleotide phosphate - reduced -> CO2 + Coenzyme A + H2O + 2 Nicotinamide adenine dinucleotide phosphate + Octadecanoate (n-C18:0)  (cytosol)
   Genes: EDEG_01262-t26_1-p1

9. Fatty acid synthase  n C161
   4 H+ + Malonyl CoA C24H33N7O19P3S + 3 Nicotinamide adenine dinucleotide phosphate - reduced + O2 + Tetradecanoate (n-C14:0) -> CO2 + Coenzyme A + 3 H2O + Hexadecenoate (n-C16:1) + 3 Nicotinamide adenine dinucleotide phosphate  (cytosol)
   Genes: EDEG_00051-t26_1-p1

10. Long-Chain-Fatty-Acid Coenzyme A Ligase
   ATP + Coenzyme A + Dodecanoate (n-C12:0) -> AMP + Dodecanoyl-CoA (n-C12:0CoA) + Diphosphate  (cytosol)

11. Coniferonic acid:CoA ligase (AMP-forming)
   ATP + Coniferonic acid (18:4(5Z,9Z,12Z,15Z)) + Coenzyme A -> AMP + Coniferonyl-coa + H+ + Diphosphate  (cytosol)
   Genes: EDEG_00449-t26_1-p1 or EDEG_00450-t26_1-p1

12. Stearoyl CoA desaturase  n C180CoA   n C181CoA, EC 1.14.19.1
   H+ + Nicotinamide adenine dinucleotide phosphate - reduced + O2 + Stearoyl-CoA (n-C18:0CoA) -> 2 H2O + Nicotinamide adenine dinucleotide phosphate + Octadecenoyl-CoA (n-C18:1CoA)  (cytosol)
   Genes: EDEG_02337-t26_1-p1

13. Fatty acid  CoA ligase  tetradecenoate, EC 6.2.1.3
   ATP + Coenzyme A + Tetradecenoate (n-C14:1) -> AMP + Diphosphate + Tetradecenoyl-CoA (n-C14:1CoA)  (cytosol)
   Genes: EDEG_00449-t26_1-p1 or EDEG_00450-t26_1-p1

14. Pinolenic acid:CoA ligase (AMP-forming)
   ATP + Coenzyme A + Pinolenic acid (18:3(5Z,9Z,12Z)) -> AMP + Pinolenyl-coa + Diphosphate  (cytosol)
   Genes: EDEG_00449-t26_1-p1 or EDEG_00450-t26_1-p1

Subsystem: Fatty Acid Metabolism